One subsystem of AGORA2 Escherichia coli H730, a genome-scale metabolic model of Escherichia coli H730, version 2.01: 1145 reactions (part 2 of 6).

- L-alanyl-L-glutamine [extracellular space] ⇌ L-alanyl-L-glutamine [periplasm]. L-alanyl-L-glutamine diffusion extracellular to periplasm, no gene assigned.
- L-alanyl-L-glutamine [periplasm] + ATP [cytosol] + Water [cytosol] → ADP [cytosol] + L-alanyl-L-glutamine [cytosol] + proton [cytosol] + hydrogenphosphate [cytosol]. L-alanyl-L-glutamine transport via ABC system, periplasmatic, no gene assigned.
- L-alanyl-L-glutamate [extracellular space] ⇌ L-alanyl-L-glutamate [periplasm]. L-alanyl-L-glutamate diffusion extracellular to periplasm, no gene assigned.
- L-alanyl-L-glutamate [periplasm] + ATP [cytosol] + Water [cytosol] → ADP [cytosol] + L-alanyl-L-glutamate [cytosol] + proton [cytosol] + hydrogenphosphate [cytosol]. L-alanyl-L-glutamate transport via ABC system, periplasmatic, no gene assigned.
- L-alanylglycine [extracellular space] ⇌ L-alanylglycine [periplasm]. L-alanylglycine diffusion extracellular to periplasm, no gene assigned.
- L-alanylglycine [periplasm] + ATP [cytosol] + Water [cytosol] → ADP [cytosol] + L-alanylglycine [cytosol] + proton [cytosol] + hydrogenphosphate [cytosol]. L-alanylglycine transport via ABC system, periplasmatic, no gene assigned.
- L-alanyl-L-histidine [extracellular space] ⇌ L-alanyl-L-histidine [periplasm]. L-alanyl-L-histidine diffusion extracellular to periplasm, no gene assigned.
- L-alanyl-L-histidine [periplasm] + ATP [cytosol] + Water [cytosol] → ADP [cytosol] + L-alanyl-L-histidine [cytosol] + proton [cytosol] + hydrogenphosphate [cytosol]. L-alanyl-L-histidine transport via ABC system, periplasmatic, no gene assigned.
- L-alanyl-L-leucine [extracellular space] ⇌ L-alanyl-L-leucine [periplasm]. L-alanyl-L-leucine diffusion extracellular to periplasm, no gene assigned.
- L-alanyl-L-leucine [periplasm] + ATP [cytosol] + Water [cytosol] → ADP [cytosol] + L-alanyl-L-leucine [cytosol] + proton [cytosol] + hydrogenphosphate [cytosol]. L-alanyl-L-leucine transport via ABC system, periplasmatic, no gene assigned.
- L-alanyl-L-threonine [extracellular space] ⇌ L-alanyl-L-threonine [periplasm]. L-alanyl-L-threonine diffusion extracellular to periplasm, no gene assigned.
- L-alanyl-L-threonine [periplasm] + ATP [cytosol] + Water [cytosol] → ADP [cytosol] + L-alanyl-L-threonine [cytosol] + proton [cytosol] + hydrogenphosphate [cytosol]. L-alanyl-L-threonine transport via ABC system, periplasmatic, no gene assigned.
- D-alanine [extracellular space] ⇌ D-alanine [periplasm]. D-alanine diffusion extracellular to periplasm, no gene assigned.
- D-alanine [periplasm] + proton [periplasm] ⇌ D-alanine [cytosol] + proton [cytosol]. D-Alanine Transport via Proton Symport, periplasmatic, no gene assigned.
- L-alanine [extracellular space] ⇌ L-alanine [periplasm]. L-alanine diffusion extracellular to periplasm, no gene assigned.
- L-alanine [periplasm] ⇌ L-alanine [cytosol]. Transport of Alanine via Pat4, periplasmatic, no gene assigned.
- L-alanine [periplasm] + proton [periplasm] → L-alanine [cytosol] + proton [cytosol]. L-alanine transport in via proton symport, periplasmatic, no gene assigned.
- Allantoin [extracellular space] ⇌ Allantoin [periplasm]. Allantoin diffusion extracellular to periplasm, no gene assigned.
- Allantoin [periplasm] + proton [periplasm] ⇌ Allantoin [cytosol] + proton [cytosol]. Allatoin transport in via proton symport, periplasmatic, no gene assigned.
- 4-Hydroxyalprazolam Glucuronide [extracellular space] ⇌ 4-Hydroxyalprazolam Glucuronide [periplasm]. 4-Hydroxyalprazolam Glucuronide diffusion extracellular to periplasm, no gene assigned.
- 4-Hydroxyalprazolam Glucuronide [periplasm] + proton [periplasm] → 4-Hydroxyalprazolam Glucuronide [cytosol] + proton [cytosol]. Glucuronate transport in via proton symport 4-Hydroxyalprazolam Glucuronide, periplasmatic, no gene assigned.
- 4-Hydroxyalprazolam [cytosol] → 4-Hydroxyalprazolam [periplasm]. beta-glucuronidase reaction product export 4-Hydroxyalprazolam, periplasmatic, no gene assigned.
- 4-Hydroxyalprazolam [extracellular space] ⇌ 4-Hydroxyalprazolam [periplasm]. 4-Hydroxyalprazolam diffusion extracellular to periplasm, no gene assigned.
- Alpha-Hydroxyalprazolam Glucuronide [extracellular space] ⇌ Alpha-Hydroxyalprazolam Glucuronide [periplasm]. Alpha-Hydroxyalprazolam Glucuronide diffusion extracellular to periplasm, no gene assigned.
- Alpha-Hydroxyalprazolam Glucuronide [periplasm] + proton [periplasm] → Alpha-Hydroxyalprazolam Glucuronide [cytosol] + proton [cytosol]. Glucuronate transport in via proton symport Alpha-Hydroxyalprazolam Glucuronide, periplasmatic, no gene assigned.
- Alpha-Hydroxyalprazolam [cytosol] → Alpha-Hydroxyalprazolam [periplasm]. beta-glucuronidase reaction product export Alpha-Hydroxyalprazolam, periplasmatic, no gene assigned.
- Alpha-Hydroxyalprazolam [extracellular space] ⇌ Alpha-Hydroxyalprazolam [periplasm]. Alpha-Hydroxyalprazolam diffusion extracellular to periplasm, no gene assigned.
- Desmethylalfentanil Glucuronide (AM14 Glucuronide) [extracellular space] ⇌ Desmethylalfentanil Glucuronide (AM14 Glucuronide) [periplasm]. Desmethylalfentanil Glucuronide (AM14 Glucuronide) diffusion extracellular to periplasm, no gene assigned.
- Desmethylalfentanil Glucuronide (AM14 Glucuronide) [periplasm] + proton [periplasm] → Desmethylalfentanil Glucuronide (AM14 Glucuronide) [cytosol] + proton [cytosol]. Glucuronate transport in via proton symport Desmethylalfentanil Glucuronide (AM14 Glucuronide), periplasmatic, no gene assigned.
- Desmethylalfentanil (AM14) [cytosol] → Desmethylalfentanil (AM14) [periplasm]. beta-glucuronidase reaction product export Desmethylalfentanil (AM14), periplasmatic, no gene assigned.
- Desmethylalfentanil (AM14) [extracellular space] ⇌ Desmethylalfentanil (AM14) [periplasm]. Desmethylalfentanil (AM14) diffusion extracellular to periplasm, no gene assigned.
- AM1c (cyclosporine) [cytosol] → AM1c (cyclosporine) [periplasm]. beta-glucuronidase reaction product export AM1c (cyclosporine), periplasmatic, no gene assigned.
- AM1c (cyclosporine) [extracellular space] ⇌ AM1c (cyclosporine) [periplasm]. AM1c (cyclosporine) diffusion extracellular to periplasm, no gene assigned.
- AM1c-glucuronide (cyclosporine) [extracellular space] ⇌ AM1c-glucuronide (cyclosporine) [periplasm]. AM1c-glucuronide (cyclosporine) diffusion extracellular to periplasm, no gene assigned.
- AM1c-glucuronide (cyclosporine) [periplasm] + proton [periplasm] → AM1c-glucuronide (cyclosporine) [cytosol] + proton [cytosol]. Glucuronate transport in via proton symport AM1c-glucuronide (cyclosporine), periplasmatic, no gene assigned.
- N-(4-Hydroxyphenyl)Propanamide Glucuronide (AM5 Glucuronide) [extracellular space] ⇌ N-(4-Hydroxyphenyl)Propanamide Glucuronide (AM5 Glucuronide) [periplasm]. N-(4-Hydroxyphenyl)Propanamide Glucuronide (AM5 Glucuronide) diffusion extracellular to periplasm, no gene assigned.
- N-(4-Hydroxyphenyl)Propanamide Glucuronide (AM5 Glucuronide) [periplasm] + proton [periplasm] → N-(4-Hydroxyphenyl)Propanamide Glucuronide (AM5 Glucuronide) [cytosol] + proton [cytosol]. Glucuronate transport in via proton symport N-(4-Hydroxyphenyl)Propanamide Glucuronide (AM5 Glucuronide), periplasmatic, no gene assigned.
- N-(4-Hydroxyphenyl)Propanamide (AM5) [cytosol] → N-(4-Hydroxyphenyl)Propanamide (AM5) [periplasm]. beta-glucuronidase reaction product export N-(4-Hydroxyphenyl)Propanamide (AM5), periplasmatic, no gene assigned.
- N-(4-Hydroxyphenyl)Propanamide (AM5) [extracellular space] ⇌ N-(4-Hydroxyphenyl)Propanamide (AM5) [periplasm]. N-(4-Hydroxyphenyl)Propanamide (AM5) diffusion extracellular to periplasm, no gene assigned.
- Desmethylnoralfentanil Glucuronide (AM6 Glucuronide) [extracellular space] ⇌ Desmethylnoralfentanil Glucuronide (AM6 Glucuronide) [periplasm]. Desmethylnoralfentanil Glucuronide (AM6 Glucuronide) diffusion extracellular to periplasm, no gene assigned.
- Desmethylnoralfentanil Glucuronide (AM6 Glucuronide) [periplasm] + proton [periplasm] → Desmethylnoralfentanil Glucuronide (AM6 Glucuronide) [cytosol] + proton [cytosol]. Glucuronate transport in via proton symport Desmethylnoralfentanil Glucuronide (AM6 Glucuronide), periplasmatic, no gene assigned.
- Desmethylnoralfentanil (AM6) [cytosol] → Desmethylnoralfentanil (AM6) [periplasm]. beta-glucuronidase reaction product export Desmethylnoralfentanil (AM6), periplasmatic, no gene assigned.
- Desmethylnoralfentanil (AM6) [extracellular space] ⇌ Desmethylnoralfentanil (AM6) [periplasm]. Desmethylnoralfentanil (AM6) diffusion extracellular to periplasm, no gene assigned.
- Carboxylamiodarone Glucuronide (M19) [extracellular space] ⇌ Carboxylamiodarone Glucuronide (M19) [periplasm]. Carboxylamiodarone Glucuronide (M19) diffusion extracellular to periplasm, no gene assigned.
- Carboxylamiodarone Glucuronide (M19) [periplasm] + proton [periplasm] → Carboxylamiodarone Glucuronide (M19) [cytosol] + proton [cytosol]. Glucuronate transport in via proton symport Carboxylamiodarone Glucuronide (M19), periplasmatic, no gene assigned.
- Carboxylamiodarone (M12) [cytosol] → Carboxylamiodarone (M12) [periplasm]. beta-glucuronidase reaction product export Carboxylamiodarone (M12), periplasmatic, no gene assigned.
- Carboxylamiodarone (M12) [extracellular space] ⇌ Carboxylamiodarone (M12) [periplasm]. Carboxylamiodarone (M12) diffusion extracellular to periplasm, no gene assigned.
- Amiodarone Glucuronide (M16) [extracellular space] ⇌ Amiodarone Glucuronide (M16) [periplasm]. Amiodarone Glucuronide (M16) diffusion extracellular to periplasm, no gene assigned.
- Amiodarone Glucuronide (M16) [periplasm] + proton [periplasm] → Amiodarone Glucuronide (M16) [cytosol] + proton [cytosol]. Glucuronate transport in via proton symport Amiodarone Glucuronide (M16), periplasmatic, no gene assigned.
- Amiodarone [cytosol] → Amiodarone [periplasm]. beta-glucuronidase reaction product export Amiodarone, periplasmatic, no gene assigned.
- Amiodarone [extracellular space] ⇌ Amiodarone [periplasm]. Amiodarone diffusion extracellular to periplasm, no gene assigned.
- Amantadine M6 Glucuronide [extracellular space] ⇌ Amantadine M6 Glucuronide [periplasm]. Amantadine M6 Glucuronide diffusion extracellular to periplasm, no gene assigned.
- Amantadine M6 Glucuronide [periplasm] + proton [periplasm] → Amantadine M6 Glucuronide [cytosol] + proton [cytosol]. Glucuronate transport in via proton symport Amantadine M6 Glucuronide, periplasmatic, no gene assigned.
- Oxidation Product Of M3 M6 [cytosol] → Oxidation Product Of M3 M6 [periplasm]. beta-glucuronidase reaction product export Oxidation Product Of M3 M6, periplasmatic, no gene assigned.
- Oxidation Product Of M3 M6 [extracellular space] ⇌ Oxidation Product Of M3 M6 [periplasm]. Oxidation Product Of M3 M6 diffusion extracellular to periplasm, no gene assigned.
- 4-Aminobenzoylglycine Glucuronide [extracellular space] ⇌ 4-Aminobenzoylglycine Glucuronide [periplasm]. 4-Aminobenzoylglycine Glucuronide diffusion extracellular to periplasm, no gene assigned.
- 4-Aminobenzoylglycine Glucuronide [periplasm] + proton [periplasm] → 4-Aminobenzoylglycine Glucuronide [cytosol] + proton [cytosol]. Glucuronate transport in via proton symport 4-Aminobenzoylglycine Glucuronide, periplasmatic, no gene assigned.
- 4-Aminobenzoylglycine [cytosol] → 4-Aminobenzoylglycine [periplasm]. beta-glucuronidase reaction product export 4-Aminobenzoylglycine, periplasmatic, no gene assigned.
- 4-Aminobenzoylglycine [extracellular space] ⇌ 4-Aminobenzoylglycine [periplasm]. 4-Aminobenzoylglycine diffusion extracellular to periplasm, no gene assigned.
- 7-Amino Nitrozepam [extracellular space] ⇌ 7-Amino Nitrozepam [periplasm]. 7-Amino Nitrozepam diffusion extracellular to periplasm, no gene assigned.
- L-arabinose [extracellular space] ⇌ L-arabinose [periplasm]. L-arabinose diffusion extracellular to periplasm, no gene assigned.
- L-arabinose [periplasm] + ATP [cytosol] + Water [cytosol] → ADP [cytosol] + L-arabinose [cytosol] + proton [cytosol] + hydrogenphosphate [cytosol]. L-arabinose transport via ABC system, periplasmatic (EC 3.6.3.17), no gene assigned.
- L-arabinose [periplasm] + proton [periplasm] ⇌ L-arabinose [cytosol] + proton [cytosol]. L-arabinose transport via proton symport, periplasmatic, no gene assigned.
- Arbutin [extracellular space] ⇌ Arbutin [periplasm]. Arbutin diffusion extracellular to periplasm, no gene assigned.
- Arbutin [periplasm] + Phosphoenolpyruvate [cytosol] → Arbutin 6-phosphate [cytosol] + Pyruvate [cytosol]. arbutin transport via PEP:Pyr PTS, periplasmatic, no gene assigned.
- L-arginine [extracellular space] ⇌ L-arginine [periplasm]. L-arginine diffusion extracellular to periplasm, no gene assigned.
- L-arginine [periplasm] + Ornithine [cytosol] ⇌ L-arginine [cytosol] + Ornithine [periplasm]. Y+Lat2 Utilized Transport, periplasmatic, no gene assigned.
- ATP [cytosol] + Water [cytosol] + Ornithine [periplasm] → ADP [cytosol] + proton [cytosol] + Ornithine [cytosol] + hydrogenphosphate [cytosol]. ornithine transport via ABC system, periplasmatic (EC 3.6.3.21), no gene assigned.
- Ornithine [cytosol] + Putrescine [periplasm] ⇌ Ornithine [periplasm] + Putrescine [cytosol]. putrescine/ornithine antiporter, periplasmatic, no gene assigned.
- Ornithine [extracellular space] ⇌ Ornithine [periplasm]. Ornithine diffusion extracellular to periplasm, no gene assigned.
- Putrescine [cytosol] → Putrescine [periplasm]. putrescine excretion (cytosol to extracellular), periplasmatic, no gene assigned.
- ATP [cytosol] + Water [cytosol] + Putrescine [periplasm] → ADP [cytosol] + proton [cytosol] + hydrogenphosphate [cytosol] + Putrescine [cytosol]. Putrescine-ABC transport, periplasmatic (EC 3.6.3.31), no gene assigned.
- proton [periplasm] + Putrescine [periplasm] → proton [cytosol] + Putrescine [cytosol]. putrescine transport in via proton symport, periplasmatic, no gene assigned.
- Putrescine [extracellular space] ⇌ Putrescine [periplasm]. Putrescine diffusion extracellular to periplasm, no gene assigned.
- L-asparagine [extracellular space] ⇌ L-asparagine [periplasm]. L-asparagine diffusion extracellular to periplasm, no gene assigned.
- L-asparagine [periplasm] + proton [periplasm] ⇌ L-asparagine [cytosol] + proton [cytosol]. L-asparagine reversible transport via proton symport, periplasmatic, no gene assigned.
- arsenite [extracellular space] ⇌ arsenite [periplasm]. arsenite diffusion extracellular to periplasm, no gene assigned.
- arsenite [periplasm] ⇌ arsenite [cytosol]. arsenite transport via diffusion, periplasmatic, no gene assigned.
- arsenate [extracellular space] ⇌ arsenate [periplasm]. arsenate diffusion extracellular to periplasm, no gene assigned.
- arsenate [periplasm] ⇌ arsenate [cytosol]. Arsenate transport via permease, periplasmatic, no gene assigned.
- L-aspartate [extracellular space] ⇌ L-aspartate [periplasm]. L-aspartate diffusion extracellular to periplasm, no gene assigned.
- L-aspartate [periplasm] + ATP [cytosol] + Water [cytosol] → ADP [cytosol] + L-aspartate [cytosol] + proton [cytosol] + hydrogenphosphate [cytosol]. L-aspartate transport via ABC system, periplasmatic (EC 3.6.3.21), no gene assigned.
- L-aspartate [periplasm] + 2 proton [periplasm] → L-aspartate [cytosol] + 2 proton [cytosol]. Aspartate transport via proton symport (2 H) irreversible, periplasmatic, no gene assigned.
- L-aspartate [periplasm] + 3 proton [periplasm] → L-aspartate [cytosol] + 3 proton [cytosol]. L-asparate transport via proton symport (3 H), periplasmatic, no gene assigned.
- atorvastatin-acid [cytosol] → atorvastatin-acid [periplasm]. beta-glucuronidase reaction product export atorvastatin-acid, periplasmatic, no gene assigned.
- atorvastatin-acid [extracellular space] ⇌ atorvastatin-acid [periplasm]. atorvastatin-acid diffusion extracellular to periplasm, no gene assigned.
- atorvastatin-acyl-glucuronide / G2 [extracellular space] ⇌ atorvastatin-acyl-glucuronide / G2 [periplasm]. atorvastatin-acyl-glucuronide / G2 diffusion extracellular to periplasm, no gene assigned.
- atorvastatin-acyl-glucuronide / G2 [periplasm] + proton [periplasm] → atorvastatin-acyl-glucuronide / G2 [cytosol] + proton [cytosol]. Glucuronate transport in via proton symport atorvastatin-acyl-glucuronide / G2, periplasmatic, no gene assigned.
- atorvastatin-ether-glucuronide -G1 [extracellular space] ⇌ atorvastatin-ether-glucuronide -G1 [periplasm]. atorvastatin-ether-glucuronide -G1 diffusion extracellular to periplasm, no gene assigned.
- atorvastatin-ether-glucuronide -G1 [periplasm] + proton [periplasm] → atorvastatin-ether-glucuronide -G1 [cytosol] + proton [cytosol]. Glucuronate transport in via proton symport atorvastatin-ether-glucuronide -G1, periplasmatic, no gene assigned.
- atorvastatin-lactone-ether-glucuronide / G3 [extracellular space] ⇌ atorvastatin-lactone-ether-glucuronide / G3 [periplasm]. atorvastatin-lactone-ether-glucuronide / G3 diffusion extracellular to periplasm, no gene assigned.
- atorvastatin-lactone-ether-glucuronide / G3 [periplasm] + proton [periplasm] → atorvastatin-lactone-ether-glucuronide / G3 [cytosol] + proton [cytosol]. Glucuronate transport in via proton symport atorvastatin-lactone-ether-glucuronide / G3, periplasmatic, no gene assigned.
- atorvastatin-lactone [cytosol] → atorvastatin-lactone [periplasm]. beta-glucuronidase reaction product export atorvastatin-lactone, periplasmatic, no gene assigned.
- atorvastatin-lactone [extracellular space] ⇌ atorvastatin-lactone [periplasm]. atorvastatin-lactone diffusion extracellular to periplasm, no gene assigned.
- Bis-(P-Hydroxy-Phenyl)-Pyridyl-2-Methane Glucuronide [extracellular space] ⇌ Bis-(P-Hydroxy-Phenyl)-Pyridyl-2-Methane Glucuronide [periplasm]. Bis-(P-Hydroxy-Phenyl)-Pyridyl-2-Methane Glucuronide diffusion extracellular to periplasm, no gene assigned.
- Bis-(P-Hydroxy-Phenyl)-Pyridyl-2-Methane Glucuronide [periplasm] + proton [periplasm] → Bis-(P-Hydroxy-Phenyl)-Pyridyl-2-Methane Glucuronide [cytosol] + proton [cytosol]. Glucuronate transport in via proton symport Bis-(P-Hydroxy-Phenyl)-Pyridyl-2-Methane Glucuronide, periplasmatic, no gene assigned.
- (Bis-(P-Hydroxyphenyl)-Pyridyl-2-Methane [cytosol] → (Bis-(P-Hydroxyphenyl)-Pyridyl-2-Methane [periplasm]. beta-glucuronidase reaction product export (Bis-(P-Hydroxyphenyl)-Pyridyl-2-Methane, periplasmatic, no gene assigned.
- (Bis-(P-Hydroxyphenyl)-Pyridyl-2-Methane [extracellular space] ⇌ (Bis-(P-Hydroxyphenyl)-Pyridyl-2-Methane [periplasm]. (Bis-(P-Hydroxyphenyl)-Pyridyl-2-Methane diffusion extracellular to periplasm, no gene assigned.
- BILR 355 [cytosol] → BILR 355 [periplasm]. beta-glucuronidase reaction product export BILR 355, periplasmatic, no gene assigned.
- BILR 355 [extracellular space] ⇌ BILR 355 [periplasm]. BILR 355 diffusion extracellular to periplasm, no gene assigned.
- BILR M10 [extracellular space] ⇌ BILR M10 [periplasm]. BILR M10 diffusion extracellular to periplasm, no gene assigned.
- BILR M10 [periplasm] + proton [periplasm] → BILR M10 [cytosol] + proton [cytosol]. Glucuronate transport in via proton symport BILR M10, periplasmatic, no gene assigned.
- BILR M12 [extracellular space] ⇌ BILR M12 [periplasm]. BILR M12 diffusion extracellular to periplasm, no gene assigned.
- BILR M12 [periplasm] + proton [periplasm] → BILR M12 [cytosol] + proton [cytosol]. Glucuronate transport in via proton symport BILR M12, periplasmatic, no gene assigned.
- BILR M14 [cytosol] → BILR M14 [periplasm]. beta-glucuronidase reaction product export BILR M14, periplasmatic, no gene assigned.
- BILR M14 [extracellular space] ⇌ BILR M14 [periplasm]. BILR M14 diffusion extracellular to periplasm, no gene assigned.
- BILR M15 [extracellular space] ⇌ BILR M15 [periplasm]. BILR M15 diffusion extracellular to periplasm, no gene assigned.
- BILR M15 [periplasm] + proton [periplasm] → BILR M15 [cytosol] + proton [cytosol]. Glucuronate transport in via proton symport BILR M15, periplasmatic, no gene assigned.
- BILR M16 [extracellular space] ⇌ BILR M16 [periplasm]. BILR M16 diffusion extracellular to periplasm, no gene assigned.
- BILR M16 [periplasm] + proton [periplasm] → BILR M16 [cytosol] + proton [cytosol]. Glucuronate transport in via proton symport BILR M16, periplasmatic, no gene assigned.
- BILR M7 [cytosol] → BILR M7 [periplasm]. beta-glucuronidase reaction product export BILR M7, periplasmatic, no gene assigned.
- BILR M7 [extracellular space] ⇌ BILR M7 [periplasm]. BILR M7 diffusion extracellular to periplasm, no gene assigned.
- Bosentan Glucuronide [extracellular space] ⇌ Bosentan Glucuronide [periplasm]. Bosentan Glucuronide diffusion extracellular to periplasm, no gene assigned.
- Bosentan Glucuronide [periplasm] + proton [periplasm] → Bosentan Glucuronide [cytosol] + proton [cytosol]. Glucuronate transport in via proton symport Bosentan Glucuronide, periplasmatic, no gene assigned.
- Bosentan [cytosol] → Bosentan [periplasm]. beta-glucuronidase reaction product export Bosentan, periplasmatic, no gene assigned.
- Bosentan [extracellular space] ⇌ Bosentan [periplasm]. Bosentan diffusion extracellular to periplasm, no gene assigned.
- Biotin [extracellular space] ⇌ Biotin [periplasm]. Biotin diffusion extracellular to periplasm, no gene assigned.
- Biotin [periplasm] ⇌ Biotin [cytosol]. Biotin uptake via permease (reversible), periplasmatic, no gene assigned.
- butanesulfonate [extracellular space] ⇌ butanesulfonate [periplasm]. butanesulfonate diffusion extracellular to periplasm, no gene assigned.
- ATP [cytosol] + butanesulfonate [periplasm] + Water [cytosol] → ADP [cytosol] + butanesulfonate [cytosol] + proton [cytosol] + hydrogenphosphate [cytosol]. butanesulfonate transport via ABC system, periplasmatic, no gene assigned.
- Butyrate [extracellular space] ⇌ Butyrate [periplasm]. butyrate diffusion extracellular to periplasm, no gene assigned.
- Butyrate [periplasm] + proton [periplasm] ⇌ Butyrate [cytosol] + proton [cytosol]. Butyrate Transport via Proton Symport, Reversible, periplasmatic, no gene assigned.
- Benzamide [periplasm] + proton [periplasm] ⇌ Benzamide [cytosol] + proton [cytosol]. Benzamide transport via proton symport, periplasm, no gene assigned.
- Benzoic Acid Glucuronide [extracellular space] ⇌ Benzoic Acid Glucuronide [periplasm]. Benzoic Acid Glucuronide diffusion extracellular to periplasm, no gene assigned.
- Benzoic Acid Glucuronide [periplasm] + proton [periplasm] → Benzoic Acid Glucuronide [cytosol] + proton [cytosol]. Glucuronate transport in via proton symport Benzoic Acid Glucuronide, periplasmatic, no gene assigned.
- benzoate [cytosol] → benzoate [periplasm]. beta-glucuronidase reaction product export Benzoate, periplasmatic, no gene assigned.
- benzoate [extracellular space] ⇌ benzoate [periplasm]. benzoate diffusion extracellular to periplasm, no gene assigned.
- chenodeoxycholate [extracellular space] ⇌ chenodeoxycholate [periplasm]. chenodeoxycholate diffusion extracellular to periplasm, no gene assigned.
- chenodeoxycholate [periplasm] + proton [periplasm] ⇌ chenodeoxycholate [cytosol] + proton [cytosol]. Bile acid transport, chenodeoxycholate, periplasmatic, no gene assigned.
- calcium(2+) [extracellular space] ⇌ calcium(2+) [periplasm]. calcium(2+) diffusion extracellular to periplasm (EC 3.6.3.8), no gene assigned.
- calcium(2+) [periplasm] + proton [cytosol] → calcium(2+) [cytosol] + proton [periplasm]. Calcium transport via proton antiport, irreversible, periplasmatic, no gene assigned.
- S-carboxy ibuprofen glucuronide [extracellular space] ⇌ S-carboxy ibuprofen glucuronide [periplasm]. S-carboxy ibuprofen glucuronide diffusion extracellular to periplasm, no gene assigned.
- S-carboxy ibuprofen glucuronide [periplasm] + proton [periplasm] → S-carboxy ibuprofen glucuronide [cytosol] + proton [cytosol]. Glucuronate transport in via proton symport (in),S-carboxy ibuprofen glucuronide, periplasmatic, no gene assigned.
- S-carboxy ibuprofen [cytosol] → S-carboxy ibuprofen [periplasm]. beta-glucuronidase reaction product export,S-carboxy ibuprofen, periplasmatic, no gene assigned.
- S-carboxy ibuprofen [extracellular space] ⇌ S-carboxy ibuprofen [periplasm]. S-carboxy ibuprofen diffusion extracellular to periplasm, no gene assigned.
- Cob(I)alamin [extracellular space] ⇌ Cob(I)alamin [periplasm]. Cob(I)alamin diffusion extracellular to periplasm, no gene assigned.
- ATP [cytosol] + Cob(I)alamin [periplasm] + Water [cytosol] → ADP [cytosol] + Cob(I)alamin [cytosol] + proton [cytosol] + hydrogenphosphate [cytosol]. Cob(1)alamin transport via ABC system, periplasmatic (EC 3.6.3.33), no gene assigned.
- Cob(I)alamin [cytosol] → Cob(I)alamin [periplasm]. Cobalamin secretion, periplasmatic, no gene assigned.
- Cob(II)alamin [extracellular space] ⇌ Cob(II)alamin [periplasm]. Cob(II)alamin diffusion extracellular to periplasm, no gene assigned.
- ATP [cytosol] + Cob(II)alamin [periplasm] + Water [cytosol] → ADP [cytosol] + Cob(II)alamin [cytosol] + proton [cytosol] + hydrogenphosphate [cytosol]. Cob(II)alamin transport via ABC system, periplasmatic, no gene assigned.
- Carbamazepine Glucuronide [extracellular space] ⇌ Carbamazepine Glucuronide [periplasm]. Carbamazepine Glucuronide diffusion extracellular to periplasm, no gene assigned.
- Carbamazepine Glucuronide [periplasm] + proton [periplasm] → Carbamazepine Glucuronide [cytosol] + proton [cytosol]. Glucuronate transport in via proton symport Carbamazepine Glucuronide, periplasmatic, no gene assigned.
- Carbamazepine [cytosol] → Carbamazepine [periplasm]. beta-glucuronidase reaction product export Carbamazepine, periplasmatic, no gene assigned.
- Carbamazepine [extracellular space] ⇌ Carbamazepine [periplasm]. Carbamazepine diffusion extracellular to periplasm, no gene assigned.
- ATP [cytosol] + Cadmium [cytosol] + Water [cytosol] → ADP [cytosol] + Cadmium [periplasm] + proton [cytosol] + hydrogenphosphate [cytosol]. cadmium transport out via ABC system, periplasmatic, no gene assigned.
- Cadmium [extracellular space] ⇌ Cadmium [periplasm]. Cadmium diffusion extracellular to periplasm, no gene assigned.
- CD6168 Glucuronide [extracellular space] ⇌ CD6168 Glucuronide [periplasm]. CD6168 Glucuronide diffusion extracellular to periplasm, no gene assigned.
- CD6168 Glucuronide [periplasm] + proton [periplasm] → CD6168 Glucuronide [cytosol] + proton [cytosol]. Glucuronate transport in via proton symport CD6168 Glucuronide, periplasmatic, no gene assigned.
- CD6168 [cytosol] → CD6168 [periplasm]. beta-glucuronidase reaction product export CD6168, periplasmatic, no gene assigned.
- CD6168 [extracellular space] ⇌ CD6168 [periplasm]. CD6168 diffusion extracellular to periplasm, no gene assigned.
- L-cysteinylglycine [extracellular space] ⇌ L-cysteinylglycine [periplasm]. L-cysteinylglycine diffusion extracellular to periplasm, no gene assigned.
- ATP [cytosol] + L-cysteinylglycine [periplasm] + Water [cytosol] → ADP [cytosol] + L-cysteinylglycine [cytosol] + proton [cytosol] + hydrogenphosphate [cytosol]. L-cysteinylglycine transport via ABC system, periplasmatic, no gene assigned.
- Chloramphenicol 3-Glucuronide [extracellular space] ⇌ Chloramphenicol 3-Glucuronide [periplasm]. Chloramphenicol 3-Glucuronide diffusion extracellular to periplasm, no gene assigned.
- Chloramphenicol 3-Glucuronide [periplasm] + proton [periplasm] → Chloramphenicol 3-Glucuronide [cytosol] + proton [cytosol]. Glucuronate transport in via proton symport Chloramphenicol 3-Glucuronide, periplasmatic, no gene assigned.
- Chloramphenicol [cytosol] → Chloramphenicol [periplasm]. beta-glucuronidase reaction product export Chloramphenicol, periplasmatic, no gene assigned.
- Chloramphenicol [extracellular space] ⇌ Chloramphenicol [periplasm]. Chloramphenicol diffusion extracellular to periplasm, no gene assigned.
- Cholate [extracellular space] ⇌ Cholate [periplasm]. Cholate diffusion extracellular to periplasm, no gene assigned.
- Cholate [periplasm] + proton [periplasm] ⇌ Cholate [cytosol] + proton [cytosol]. Bile acid transport, cholate, periplasmatic, no gene assigned.
- Choline [extracellular space] ⇌ Choline [periplasm]. Choline diffusion extracellular to periplasm, no gene assigned.
- Choline [periplasm] + proton [periplasm] ⇌ Choline [cytosol] + proton [cytosol]. choline transport via proton symport, reversible, periplasmatic, no gene assigned.
- Citrate [extracellular space] ⇌ Citrate [periplasm]. Citrate diffusion extracellular to periplasm, no gene assigned.
- Citrate [periplasm] + Succinate [cytosol] ⇌ Citrate [cytosol] + Succinate [periplasm]. Citrate transport via succinate antiport, periplasmatic, no gene assigned.
- 2 proton [periplasm] + Succinate [periplasm] → 2 proton [cytosol] + Succinate [cytosol]. succinate transport via proton symport (2 H), periplasmatic, no gene assigned.
- Succinate [cytosol] ⇌ Succinate [periplasm]. Succinate transport via diffusion, periplasmatic, no gene assigned.
- 3 proton [periplasm] + Succinate [periplasm] → 3 proton [cytosol] + Succinate [cytosol]. Succintate transport via proton symport (3 H), periplasmatic, no gene assigned.
- Succinate [extracellular space] ⇌ Succinate [periplasm]. Succinate diffusion extracellular to periplasm, no gene assigned.
- ATP [cytosol] + 2 Citrate [periplasm] + Fe3+ [periplasm] + Water [cytosol] → ADP [cytosol] + 2 Citrate [cytosol] + Fe3+ [cytosol] + proton [cytosol] + hydrogenphosphate [cytosol]. iron (III) dicitrate transport via ABC system, periplasmatic, no gene assigned.
- Carboxycelecoxib Glucuronide [extracellular space] ⇌ Carboxycelecoxib Glucuronide [periplasm]. Carboxycelecoxib Glucuronide diffusion extracellular to periplasm, no gene assigned.
- Carboxycelecoxib Glucuronide [periplasm] + proton [periplasm] → Carboxycelecoxib Glucuronide [cytosol] + proton [cytosol]. Glucuronate transport in via proton symport Carboxycelecoxib Glucuronide, periplasmatic, no gene assigned.
- Carboxycelecoxib [cytosol] → Carboxycelecoxib [periplasm]. beta-glucuronidase reaction product export Carboxycelecoxib, periplasmatic, no gene assigned.
- Carboxycelecoxib [extracellular space] ⇌ Carboxycelecoxib [periplasm]. Carboxycelecoxib diffusion extracellular to periplasm, no gene assigned.
- Celecoxib Glucuronide [extracellular space] ⇌ Celecoxib Glucuronide [periplasm]. Celecoxib Glucuronide diffusion extracellular to periplasm, no gene assigned.
- Celecoxib Glucuronide [periplasm] + proton [periplasm] → Celecoxib Glucuronide [cytosol] + proton [cytosol]. Glucuronate transport in via proton symport Celecoxib Glucuronide, periplasmatic, no gene assigned.
- Celecoxib [cytosol] → Celecoxib [periplasm]. beta-glucuronidase reaction product export Celecoxib, periplasmatic, no gene assigned.
- Celecoxib [extracellular space] ⇌ Celecoxib [periplasm]. Celecoxib diffusion extracellular to periplasm, no gene assigned.
- Clopidogrel Carboxylic Acid [cytosol] → Clopidogrel Carboxylic Acid [periplasm]. beta-glucuronidase reaction product export Clopidogrel Carboxylic Acid, periplasmatic, no gene assigned.
- Clopidogrel Carboxylic Acid [extracellular space] ⇌ Clopidogrel Carboxylic Acid [periplasm]. Clopidogrel Carboxylic Acid diffusion extracellular to periplasm, no gene assigned.
- Clopidogrel Acyl-Beta-D-Glucuronide [extracellular space] ⇌ Clopidogrel Acyl-Beta-D-Glucuronide [periplasm]. Clopidogrel Acyl-Beta-D-Glucuronide diffusion extracellular to periplasm, no gene assigned.
- Clopidogrel Acyl-Beta-D-Glucuronide [periplasm] + proton [periplasm] → Clopidogrel Acyl-Beta-D-Glucuronide [cytosol] + proton [cytosol]. Glucuronate transport in via proton symport Clopidogrel Acyl-Beta-D-Glucuronide, periplasmatic, no gene assigned.
- Chloride [extracellular space] ⇌ Chloride [periplasm]. Chloride diffusion extracellular to periplasm, no gene assigned.
- Chloride [periplasm] ⇌ Chloride [cytosol]. Major Facilitator(MFS) TCDB:2.A.1.14.6, periplasmatic, no gene assigned.
- Carbon dioxide [extracellular space] ⇌ Carbon dioxide [periplasm]. carbon dioxide diffusion extracellular to periplasm, no gene assigned.
- Carbon dioxide [periplasm] ⇌ Carbon dioxide [cytosol]. CO2 Transporter via Diffusion, periplasmatic, no gene assigned.
- Co2+ [extracellular space] ⇌ Co2+ [periplasm]. Co2+ diffusion extracellular to periplasm, no gene assigned.
- Co2+ [cytosol] ⇌ Co2+ [periplasm]. cobalt transport in/out via permease (no H+), periplasmatic, no gene assigned.
- L-Carnitine [extracellular space] ⇌ L-Carnitine [periplasm]. L-Carnitine diffusion extracellular to periplasm, no gene assigned.
- L-Carnitine [periplasm] + gamma-butyrobetaine [cytosol] ⇌ L-Carnitine [cytosol] + gamma-butyrobetaine [periplasm]. Carnitine/butyrobetaine antiporter, periplasmatic, no gene assigned.
- gamma-butyrobetaine [extracellular space] ⇌ gamma-butyrobetaine [periplasm]. gamma-butyrobetaine diffusion extracellular to periplasm, no gene assigned.
- cerivastatin-M1 [cytosol] → cerivastatin-M1 [periplasm]. beta-glucuronidase reaction product export cerivastatin-M1, periplasmatic, no gene assigned.
- cerivastatin-M1 [extracellular space] ⇌ cerivastatin-M1 [periplasm]. cerivastatin-M1 diffusion extracellular to periplasm, no gene assigned.
- cerivastatin-M23 [cytosol] → cerivastatin-M23 [periplasm]. beta-glucuronidase reaction product export cerivastatin-M23, periplasmatic, no gene assigned.
- cerivastatin-M23 [extracellular space] ⇌ cerivastatin-M23 [periplasm]. cerivastatin-M23 diffusion extracellular to periplasm, no gene assigned.
- cytosine [extracellular space] ⇌ cytosine [periplasm]. cytosine diffusion extracellular to periplasm, no gene assigned.
- cytosine [periplasm] + proton [periplasm] → cytosine [cytosol] + proton [cytosol]. cytosine transport in via proton symport, periplasmatic, no gene assigned.
- crotonobetaine [extracellular space] ⇌ crotonobetaine [periplasm]. crotonobetaine diffusion extracellular to periplasm, no gene assigned.
- crotonobetaine [cytosol] → crotonobetaine [periplasm]. Crotonobetaine transport, periplasmatic, no gene assigned.
- Cu2+ [extracellular space] ⇌ Cu2+ [periplasm]. Cu2+ diffusion extracellular to periplasm, no gene assigned.

Subsystem: Transport, periplasmatic